839.0 (lanl/friendlyNets): Propanoate metabolism
Organism: Xylanibacter ruminicola
5 reactions and 6 genes.
The model file names no subsystems; reactions are grouped by the subsystem or pathway that their identifiers have in BiGG, VMH, KEGG or MetaCyc, so a group may be only a fragment of its pathway.

1. (S)-methylmalonyl-CoA carboxy-lyase (propanoyl-CoA-forming), EC 4.1.1.41, 4.1.1.94, 7.2.4.3
   D-methylmalonyl-CoA + H+ → Propionyl-CoA + CO2  (cytosol)
   Genes: QVJ80880.1 or QVJ80499.1

2. propanoyl-CoA:formate C-propanoyltransferase, EC 2.3.1.-, 2.3.1.54
   2-Oxobutyrate + CoA ⇌ Formate + Propionyl-CoA  (cytosol)
   Genes: QVJ80858.1

3. propanoyl-CoA:phosphate propanoyltransferase, EC 2.3.1.-, 2.3.1.222, 2.3.1.8
   Phosphate + Propionyl-CoA ⇌ Propionyl phosphate + CoA  (cytosol)
   Genes: QVJ79979.1

4. Propionyladenylate:CoA propionyltransferase, EC 6.2.1.1, 6.2.1.17
   Propionyladenylate + CoA → AMP + H+ + Propionyl-CoA  (cytosol)
   Genes: QVJ80024.1

5. aldose reductase (methylglyoxal), EC 1.1.1.-
   2-Oxopropanal + NADPH + H+ ⇌ Acetol + NADP  (cytosol)
   Genes: QVJ81527.1

Genes: QVJ80880.1, QVJ80499.1, QVJ80858.1, QVJ79979.1, QVJ80024.1, QVJ81527.1